# Cardiolipin Biosynthesis CL(22:5(7Z,10Z,13Z,16Z,19Z)/16:1(9Z)/20:2(11Z,14Z)/20:2(11Z,14Z)) (SMP0689963)

Organism: Rattus norvegicus
Category: Metabolite Pathway / Metabolic

## Summary
Cardiolipin (CL) is an important component of the inner mitochondrial membrane where it constitutes about 20% of the total lipid composition. It is essential for the optimal function of numerous enzymes that are involved in mitochondrial energy metabolism (Wikipedia). Cardiolipin biosynthesis occurs mainly in the mitochondria, but there also exists an alternative synthesis route for CDP-diacylglycerol that takes place in the endoplasmic reticulum. This second route may supplement this pathway. All membrane-localized enzymes are coloured dark green in the image. First, dihydroxyacetone phosphate (or glycerone phosphate) from glycolysis is used by the cytosolic enzyme glycerol-3-phosphate dehydrogenase [NAD(+)] to synthesize sn-glycerol 3-phosphate. Second, the mitochondrial outer membrane enzyme glycerol-3-phosphate acyltransferase esterifies an acyl-group to the sn-1 position of sn-glycerol 3-phosphate to form 1-acyl-sn-glycerol 3-phosphate (lysophosphatidic acid or LPA). Third, the enzyme 1-acyl-sn-glycerol-3-phosphate acyltransferase converts LPA into phosphatidic acid (PA or 1,2-diacyl-sn-glycerol 3-phosphate) by esterifying an acyl-group to the sn-2 position of the glycerol backbone. PA is then transferred to the inner mitochondrial membrane to continue cardiolipin synthesis. Fourth, magnesium-dependent phosphatidate cytidylyltransferase catalyzes the conversion of PA into CDP-diacylglycerol. Fifth, CDP-diacylglycerol--glycerol-3-phosphate 3-phosphatidyltransferase synthesizes phosphatidylglycerophosphate (PGP). Sixth, phosphatidylglycerophosphatase and protein-tyrosine phosphatase dephosphorylates PGP to form phosphatidylglycerol (PG). Last, cardiolipin synthase catalyzes the synthesis of cardiolipin by transferring a phosphatidyl group from a second CDP-diacylglycerol to PG. It requires a divalent metal cation cofactor.

## References
PMID 15057822, PMID 22673903, PMID 15489334, PMID 15632090